One subsystem of Model Exported from COBRA Toolbox (emilpaulitz/PCM), a genome-scale metabolic model of an organism or community that the file does not name: 3 reactions and 1 gene.

1. D-mannose-6-phosphate aldose-ketose-isomerase
   2 H+, proton + D-Mannose 6-phosphate => D-Fructose 6-phosphate  (chloroplast)
   Note: Evidence and GPR from Uniprot or BRENDA

2. alpha-D-Glucose 6-phosphate ketol-isomerase (reversible), EC 5.3.1.9
   D-Fructose 6-phosphate => alpha-D-Glucose 6-phosphate  (chloroplast)
   Genes: ATShahdara_4G31530

3. alpha-D-Glucose 6-phosphate ketol-isomerase, EC 5.3.1.9
   alpha-D-Glucose 6-phosphate => D-Fructose 6-phosphate  (chloroplast)
   Genes: ATShahdara_4G31530

Subsystem: MetaCyc:GDP-mannose biosynthesis